Pathway: Purine metabolism - Serratia sp. B1
KEGG pathway serb00230
Organism: Serratia sp. B1 (Prokaryotes > Bacteria > Enterobacteria > Serratia)
The steps and any description are KEGG's general ones. This genome's genes are matched to them by orthology.
Only part of this genome's gene assignments is listed here.
Class: Metabolism > Nucleotide metabolism

[Deoxyribonucleotide biosynthesis, ADP/GDP/CDP/UDP => dATP/dGTP/dCTP/dUTP (module M00053, complete in this genome)]
1) ADP => dADP. dADP + Thioredoxin disulfide + H2O <=> Thioredoxin + ADP (R02017, EC 1.17.4.1). Catalysed by ribonucleoside-diphosphate reductase alpha chain: nrdA (QEP77_05565); ribonucleoside-diphosphate reductase beta chain: nrdF (QEP77_03175), nrdB (QEP77_05560).
2) dADP <=> dATP. ATP + dADP <=> ADP + dATP (R01137, EC 2.7.4.6). Catalysed by nucleoside-diphosphate kinase: ndk (QEP77_03800).
3) New starting compound: GDP => dGDP. dGDP + Thioredoxin disulfide + H2O <=> GDP + Thioredoxin (R02019, EC 1.17.4.1). Catalysed by ribonucleoside-diphosphate reductase alpha chain: nrdA; ribonucleoside-diphosphate reductase beta chain: nrdF, nrdB.
4) dGDP <=> dGTP. ATP + dGDP <=> ADP + dGTP (R01857, EC 2.7.4.6). Catalysed by nucleoside-diphosphate kinase: ndk.
5) New starting compound: CDP => dCDP. dCDP + Thioredoxin disulfide + H2O <=> Thioredoxin + CDP (R02024, EC 1.17.4.1). Catalysed by ribonucleoside-diphosphate reductase alpha chain: nrdA; ribonucleoside-diphosphate reductase beta chain: nrdF, nrdB.
6) dCDP => dCTP. ATP + dCDP <=> ADP + dCTP (R02326, EC 2.7.4.6). Catalysed by nucleoside-diphosphate kinase: ndk.
7) New starting compound: UDP => dUDP. dUDP + Thioredoxin disulfide + H2O <=> Thioredoxin + UDP (R02018, EC 1.17.4.1). Catalysed by ribonucleoside-diphosphate reductase alpha chain: nrdA; ribonucleoside-diphosphate reductase beta chain: nrdF, nrdB.
8) dUDP => dUTP. ATP + dUDP <=> ADP + dUTP (R02331, EC 2.7.4.6). Catalysed by nucleoside-diphosphate kinase: ndk.

[Adenine ribonucleotide biosynthesis, IMP => ADP,ATP (module M00049, complete in this genome)]
1) IMP => N6-(1,2-Dicarboxyethyl)-AMP. Reaction R01135.
2) N6-(1,2-Dicarboxyethyl)-AMP => AMP. N6-(1,2-Dicarboxyethyl)-AMP <=> Fumarate + AMP (R01083, EC 4.3.2.2). Catalysed by adenylosuccinate lyase: purB (QEP77_12350).
3) AMP <=> ADP. ATP + AMP <=> 2 ADP (R00127, EC 2.7.4.3). Catalysed by adenylate kinase: adk (QEP77_17530).
4) ADP <=> ATP. ATP + NDP <=> ADP + Nucleoside triphosphate (R00331, EC 2.7.4.6). Catalysed by nucleoside-diphosphate kinase: ndk.

[De novo purine biosynthesis, PRPP + glutamine => IMP (module M00048, partly present)]
1) 5-Phospho-alpha-D-ribose 1-diphosphate + L-Glutamine => 5-Phosphoribosylamine. 5-Phosphoribosylamine + Diphosphate + L-Glutamate <=> L-Glutamine + 5-Phospho-alpha-D-ribose 1-diphosphate + H2O (R01072, EC 2.4.2.14). Catalysed by amidophosphoribosyltransferase: purF (QEP77_05250).
2) 5-Phosphoribosylamine => 5'-Phosphoribosylglycinamide. ATP + 5-Phosphoribosylamine + Glycine <=> ADP + Orthophosphate + 5'-Phosphoribosylglycinamide (R04144, EC 6.3.4.13). Catalysed by phosphoribosylamine---glycine ligase: purD (QEP77_21675).
3) 5'-Phosphoribosylglycinamide => 5'-Phosphoribosyl-N-formylglycinamide. 10-Formyltetrahydrofolate + 5'-Phosphoribosylglycinamide <=> Tetrahydrofolate + 5'-Phosphoribosyl-N-formylglycinamide (R04325, EC 2.1.2.2). Catalysed by phosphoribosylglycinamide formyltransferase 1: purN (QEP77_04190).
4) 5'-Phosphoribosyl-N-formylglycinamide => 2-(Formamido)-N1-(5'-phosphoribosyl)acetamidine. Reaction R04463.
5) 2-(Formamido)-N1-(5'-phosphoribosyl)acetamidine => Aminoimidazole ribotide. ATP + 2-(Formamido)-N1-(5'-phosphoribosyl)acetamidine <=> ADP + Orthophosphate + Aminoimidazole ribotide (R04208, EC 6.3.3.1). Catalysed by phosphoribosylformylglycinamidine cyclo-ligase: purM (QEP77_04195).
6) Aminoimidazole ribotide => 5-Carboxyamino-1-(5-phospho-D-ribosyl)imidazole. ATP + Aminoimidazole ribotide + HCO3- <=> ADP + Orthophosphate + 5-Carboxyamino-1-(5-phospho-D-ribosyl)imidazole (R07404, EC 6.3.4.18). Catalysed by 5-(carboxyamino)imidazole ribonucleotide synthase: purK (QEP77_17360).
7) 5-Carboxyamino-1-(5-phospho-D-ribosyl)imidazole <=> 1-(5-Phospho-D-ribosyl)-5-amino-4-imidazolecarboxylate (R07405, EC 5.4.99.18). Catalysed by 5-(carboxyamino)imidazole ribonucleotide mutase: purE (QEP77_17355).
8) 1-(5-Phospho-D-ribosyl)-5-amino-4-imidazolecarboxylate <=> 1-(5'-Phosphoribosyl)-5-amino-4-(N-succinocarboxamide)-imidazole. Reaction R04591.
9) 1-(5'-Phosphoribosyl)-5-amino-4-(N-succinocarboxamide)-imidazole <=> 1-(5'-Phosphoribosyl)-5-amino-4-imidazolecarboxamide. 1-(5'-Phosphoribosyl)-5-amino-4-(N-succinocarboxamide)-imidazole <=> Fumarate + 1-(5'-Phosphoribosyl)-5-amino-4-imidazolecarboxamide (R04559, EC 4.3.2.2). Catalysed by adenylosuccinate lyase: purB.
10) 1-(5'-Phosphoribosyl)-5-amino-4-imidazolecarboxamide => 1-(5'-Phosphoribosyl)-5-formamido-4-imidazolecarboxamide. 10-Formyltetrahydrofolate + 1-(5'-Phosphoribosyl)-5-amino-4-imidazolecarboxamide <=> Tetrahydrofolate + 1-(5'-Phosphoribosyl)-5-formamido-4-imidazolecarboxamide (R04560, EC 2.1.2.3). Catalysed by phosphoribosylaminoimidazolecarboxamide formyltransferase / IMP cyclohydrolase: purH (QEP77_21670).
11) 1-(5'-Phosphoribosyl)-5-formamido-4-imidazolecarboxamide <=> IMP. IMP + H2O <=> 1-(5'-Phosphoribosyl)-5-formamido-4-imidazolecarboxamide (R01127, EC 3.5.4.10). Catalysed by phosphoribosylaminoimidazolecarboxamide formyltransferase / IMP cyclohydrolase: purH.

[Adenine ribonucleotide degradation, AMP => Urate (module M00958, partly present)]
1) AMP => IMP. Reaction R00181.
2) IMP => Inosine. IMP + H2O <=> Inosine + Orthophosphate (R01126, EC 3.1.3.5, 3.1.3.-). Catalysed by 5'/3'-nucleotidase: surE (QEP77_19070); 5'-nucleotidase / UDP-sugar diphosphatase: ushA (QEP77_17490); GMP/IMP 5'-nucleotidase: yrfG (QEP77_24540).
3) From the substrate of step 1: AMP => Adenosine. AMP + H2O <=> Adenosine + Orthophosphate (R00183, EC 3.1.3.5). Catalysed by 5'/3'-nucleotidase: surE; 5'-nucleotidase / UDP-sugar diphosphatase: ushA.
4) Adenosine => Inosine. Adenosine + H2O <=> Inosine + Ammonia (R01560, EC 3.5.4.4). Catalysed by adenosine deaminase: add (QEP77_11165); purine-nucleoside/S-methyl-5'-thioadenosine phosphorylase / adenosine deaminase: yfiH (QEP77_18830).
5) Inosine <=> Hypoxanthine. Inosine + Orthophosphate <=> Hypoxanthine + alpha-D-Ribose 1-phosphate (R01863, EC 2.4.2.1). Catalysed by purine-nucleoside phosphorylase: xapA (QEP77_01365); purine-nucleoside phosphorylase: deoD (QEP77_19880); purine-nucleoside/S-methyl-5'-thioadenosine phosphorylase / adenosine deaminase: yfiH; purine/pyrimidine-nucleoside phosphorylase: ppnP (QEP77_18090).
6) Hypoxanthine => Xanthine. Reaction R01768 or R01769.
7) Xanthine => Urate. Reaction R02103 or R02107.

[Guanine ribonucleotide biosynthesis, IMP => GDP,GTP (module M00050, partly present)]
1) IMP => Xanthosine 5'-phosphate. IMP + NAD+ + H2O <=> Xanthosine 5'-phosphate + NADH + H+ (R01130, EC 1.1.1.205). Catalysed by IMP dehydrogenase: guaB (QEP77_03885).
2) Xanthosine 5'-phosphate => GMP. Reaction R01230 or R01231.
3) GMP <=> GDP. ATP + GMP <=> ADP + GDP (R00332, EC 2.7.4.8). Catalysed by guanylate kinase: gmk (QEP77_23360).
4) GDP <=> GTP. ATP + GDP <=> ADP + GTP (R00330, EC 2.7.4.6). Catalysed by nucleoside-diphosphate kinase: ndk.

[Guanine ribonucleotide degradation, GMP => Urate (module M00959, partly present)]
1) GMP => Guanosine. GMP + H2O <=> Guanosine + Orthophosphate (R01227, EC 3.1.3.5, 3.1.3.-). Catalysed by 5'/3'-nucleotidase: surE; 5'-nucleotidase / UDP-sugar diphosphatase: ushA; GMP/IMP 5'-nucleotidase: yrfG.
2) Guanosine <=> Guanine. Guanosine + Orthophosphate <=> Guanine + alpha-D-Ribose 1-phosphate (R02147, EC 2.4.2.1). Catalysed by purine-nucleoside phosphorylase: xapA; purine-nucleoside phosphorylase: deoD; purine-nucleoside/S-methyl-5'-thioadenosine phosphorylase / adenosine deaminase: yfiH; purine/pyrimidine-nucleoside phosphorylase: ppnP.
3) Guanine => Xanthine. Reaction R01676.
4) Xanthine => Urate. Reaction R02103 or R02107.

[Further reactions]
  (S)-Allantoin <=> Allantoate. (S)-Allantoin + H2O <=> Allantoate (R02425, EC 3.5.2.5). Catalysed by allantoinase: puuE (QEP77_16990).
  D-Ribose 5-phosphate => 5-Phospho-alpha-D-ribose 1-diphosphate. ATP + D-Ribose 5-phosphate <=> AMP + 5-Phospho-alpha-D-ribose 1-diphosphate (R01049, EC 2.7.6.1). Catalysed by ribose-phosphate pyrophosphokinase: prs (QEP77_12555).
  1-(5'-Phosphoribosyl)-5-amino-4-imidazolecarboxamide <=> 5-Amino-4-imidazolecarboxyamide. 1-(5'-Phosphoribosyl)-5-amino-4-imidazolecarboxamide + Diphosphate <=> 5-Amino-4-imidazolecarboxyamide + 5-Phospho-alpha-D-ribose 1-diphosphate (R04378, EC 2.4.2.7). Catalysed by adenine phosphoribosyltransferase: apt (QEP77_17555).
  AMP => Adenine. AMP + H2O <=> Adenine + D-Ribose 5-phosphate (R00182, EC 3.2.2.4). Catalysed by pyrimidine/purine-5'-nucleotide nucleosidase: ppnN (QEP77_02765).
  Hypoxanthine => IMP. IMP + Diphosphate <=> Hypoxanthine + 5-Phospho-alpha-D-ribose 1-diphosphate (R01132, EC 2.4.2.8). Catalysed by hypoxanthine phosphoribosyltransferase: hpt (QEP77_01770).
  Adenine <=> Deoxyadenosine. Deoxyadenosine + Orthophosphate <=> Adenine + 2-Deoxy-D-ribose 1-phosphate (R02557, EC 2.4.2.1). Catalysed by purine-nucleoside phosphorylase: xapA; purine-nucleoside phosphorylase: deoD.
  dAMP <=> dADP. ATP + dAMP <=> ADP + dADP (R01547, EC 2.7.4.3). Catalysed by adenylate kinase: adk.
  dAMP <=> Deoxyadenosine. dAMP + H2O <=> Deoxyadenosine + Orthophosphate (R02088, EC 3.1.3.5, 3.1.3.89). Catalysed by 5'/3'-nucleotidase: surE; 5'-deoxynucleotidase: yfbR (QEP77_05375); 5'-nucleotidase / UDP-sugar diphosphatase: ushA.
  Deoxyadenosine => Deoxyinosine. Deoxyadenosine + H2O <=> Deoxyinosine + Ammonia (R02556, EC 3.5.4.4). Catalysed by adenosine deaminase: add.
  Deoxyinosine <=> Hypoxanthine. Deoxyinosine + Orthophosphate <=> Hypoxanthine + 2-Deoxy-D-ribose 1-phosphate (R02748, EC 2.4.2.1). Catalysed by purine-nucleoside phosphorylase: xapA; purine-nucleoside phosphorylase: deoD.
  AMP <=> Adenine. AMP + Diphosphate <=> Adenine + 5-Phospho-alpha-D-ribose 1-diphosphate (R00190, EC 2.4.2.7). Catalysed by adenine phosphoribosyltransferase: apt.
  Adenosine <=> Adenine. Adenosine + Orthophosphate <=> Adenine + alpha-D-Ribose 1-phosphate (R01561, EC 2.4.2.1). Catalysed by purine-nucleoside phosphorylase: xapA; purine-nucleoside phosphorylase: deoD; purine-nucleoside/S-methyl-5'-thioadenosine phosphorylase / adenosine deaminase: yfiH; purine/pyrimidine-nucleoside phosphorylase: ppnP.
  Xanthine => Xanthosine 5'-phosphate. Xanthosine 5'-phosphate + Diphosphate <=> Xanthine + 5-Phospho-alpha-D-ribose 1-diphosphate (R02142, EC 2.4.2.22, 2.4.2.8). Catalysed by hypoxanthine phosphoribosyltransferase: hpt; xanthine phosphoribosyltransferase: gpt (QEP77_18505).
  Xanthosine 5'-phosphate => Xanthosine. Xanthosine 5'-phosphate + H2O <=> Xanthosine + Orthophosphate (R02719, EC 3.1.3.5). Catalysed by 5'/3'-nucleotidase: surE; 5'-nucleotidase / UDP-sugar diphosphatase: ushA.
  Xanthosine <=> Xanthine. Xanthosine + Orthophosphate <=> Xanthine + alpha-D-Ribose 1-phosphate (R02297, EC 2.4.2.1). Catalysed by purine-nucleoside phosphorylase: xapA; purine-nucleoside phosphorylase: deoD; purine/pyrimidine-nucleoside phosphorylase: ppnP.
  Allantoate => (S)-Ureidoglycine. Allantoate + H2O <=> (S)-Ureidoglycine + Ammonia + CO2 (R02423, EC 3.5.3.9). Catalysed by allantoate deiminase: hpxK (QEP77_18680).
  P1,P4-Bis(5'-adenosyl)tetraphosphate => ADP. P1,P4-Bis(5'-adenosyl)tetraphosphate + H2O <=> 2 ADP (R00125, EC 3.6.1.41). Catalysed by bis(5'-nucleosyl)-tetraphosphatase (symmetrical): apaH (QEP77_19605).
  ATP => AMP. ATP + H2O <=> AMP + Diphosphate (R00087, EC 3.6.1.9). Catalysed by nucleoside triphosphate diphosphatase: mazG (QEP77_19245).
  3',5'-Cyclic AMP => AMP. 3',5'-Cyclic AMP + H2O <=> AMP (R00191, EC 3.1.4.53). Catalysed by 3',5'-cyclic-AMP phosphodiesterase: cpdA (QEP77_01315).
  ATP => dATP. ATP + Formate <=> dATP + CO2 + H2O (R11634, EC 1.1.98.6). Catalysed by ribonucleoside-triphosphate reductase (formate): nrdD (QEP77_20755).
  Guanine => GMP. GMP + Diphosphate <=> Guanine + 5-Phospho-alpha-D-ribose 1-diphosphate (R01229, EC 2.4.2.22, 2.4.2.8). Catalysed by hypoxanthine phosphoribosyltransferase: hpt; xanthine phosphoribosyltransferase: gpt.
  dGMP <=> Deoxyguanosine. dGMP + H2O <=> Deoxyguanosine + Orthophosphate (R01968, EC 3.1.3.5, 3.1.3.89). Catalysed by 5'/3'-nucleotidase: surE; 5'-deoxynucleotidase: yfbR; 5'-nucleotidase / UDP-sugar diphosphatase: ushA.
  dGMP <=> dGDP. ATP + dGMP <=> ADP + dGDP (R02090, EC 2.7.4.8). Catalysed by guanylate kinase: gmk.
  N6-Succino-2-amino-2'-deoxyadenylate => dZMP. N6-Succino-2-amino-2'-deoxyadenylate <=> dZMP + Fumarate (R12851, EC 4.3.2.2). Catalysed by adenylosuccinate lyase: purB.
  dZMP => dZDP. dZMP + ATP <=> dZDP + ADP (R12852, EC 2.7.4.8). Catalysed by guanylate kinase: gmk.
  dZDP => dZTP. dZDP + ATP <=> dZTP + ADP (R12853, EC 2.7.4.6). Catalysed by nucleoside-diphosphate kinase: ndk.
  Deoxyguanosine <=> Guanine. Deoxyguanosine + Orthophosphate <=> Guanine + 2-Deoxy-D-ribose 1-phosphate (R01969, EC 2.4.2.1). Catalysed by purine-nucleoside phosphorylase: xapA; purine-nucleoside phosphorylase: deoD.
  dGTP => Deoxyguanosine. dGTP + H2O <=> Deoxyguanosine + Triphosphate (R01856, EC 3.1.5.1). Catalysed by dGTPase: dgt (QEP77_19270).
  GTP => GMP. GTP + H2O <=> GMP + Diphosphate (R00426, EC 3.6.1.9). Catalysed by nucleoside triphosphate diphosphatase: mazG.
  GTP => Guanosine 3'-diphosphate 5'-triphosphate. ATP + GTP <=> AMP + Guanosine 3'-diphosphate 5'-triphosphate (R00429, EC 2.7.6.5). Catalysed by GTP pyrophosphokinase: relA (QEP77_19250); GTP diphosphokinase / guanosine-3',5'-bis(diphosphate) 3'-diphosphatase: spoT (QEP77_23345).
  Guanosine 3'-diphosphate 5'-triphosphate <=> Guanosine 3',5'-bis(diphosphate). Guanosine 3'-diphosphate 5'-triphosphate + H2O <=> Guanosine 3',5'-bis(diphosphate) + Orthophosphate (R03409, EC 3.6.1.11, 3.6.1.40). Catalysed by exopolyphosphatase / guanosine-5'-triphosphate,3'-diphosphate pyrophosphatase: ppx (QEP77_04155), ppx (QEP77_22415).
  Guanosine 3',5'-bis(diphosphate) <=> GDP. Guanosine 3',5'-bis(diphosphate) + H2O <=> GDP + Diphosphate (R00336, EC 3.1.7.2). Catalysed by GTP diphosphokinase / guanosine-3',5'-bis(diphosphate) 3'-diphosphatase: spoT.
  GTP => dGTP. GTP + Formate <=> dGTP + CO2 + H2O (R11633, EC 1.1.98.6). Catalysed by ribonucleoside-triphosphate reductase (formate): nrdD.
  ITP => IDP. ITP + H2O <=> IDP + Orthophosphate (R00719, EC 3.6.1.73). Catalysed by inosine/xanthosine triphosphatase: yjjX (QEP77_19805).
  IDP <=> ITP. ATP + IDP <=> ADP + ITP (R00722, EC 2.7.4.6). Catalysed by nucleoside-diphosphate kinase: ndk.
  ITP => IMP. ITP + H2O <=> IMP + Diphosphate (R00720, EC 3.6.1.66, 3.6.1.8). Catalysed by nucleoside triphosphate diphosphatase: mazG.
  ADP-ribose => D-Ribose 5-phosphate. ADP-ribose + H2O <=> AMP + D-Ribose 5-phosphate (R01054, EC 3.6.1.-). Catalysed by ADP compounds hydrolase: nudE (QEP77_24550).
  alpha-D-Ribose 1-phosphate <=> D-Ribose 5-phosphate (R01057, EC 5.4.2.2, 5.4.2.7). Catalysed by phosphoglucomutase: pgm (QEP77_16535); phosphopentomutase: deoB (QEP77_19885).
  dIDP <=> dITP. ATP + dIDP <=> ADP + dITP (R03530, EC 2.7.4.6). Catalysed by nucleoside-diphosphate kinase: ndk.
  3'-AMP => Adenosine. 3'-AMP + H2O <=> Adenosine + Orthophosphate (R01562, EC 3.1.3.6). Catalysed by 5'/3'-nucleotidase: surE.
  Guanosine 3'-phosphate => Guanosine. Guanosine 3'-phosphate + H2O <=> Guanosine + Orthophosphate (R02148, EC 3.1.3.6). Catalysed by 5'/3'-nucleotidase: surE.
  Sulfate => Adenylyl sulfate. ATP + Sulfate <=> Diphosphate + Adenylyl sulfate (R00529, EC 2.7.7.4). Catalysed by sulfate adenylyltransferase subunit 1: cysN (QEP77_19120); sulfate adenylyltransferase subunit 2: cysD (QEP77_19125).
  Adenylyl sulfate => 3'-Phosphoadenylyl sulfate. ATP + Adenylyl sulfate <=> ADP + 3'-Phosphoadenylyl sulfate (R00509, EC 2.7.1.25). Catalysed by adenylylsulfate kinase: cysC (QEP77_19115).

[Modules complete in this genome]
  Adenine ribonucleotide biosynthesis, IMP => ADP,ATP (M00049)
  Deoxyribonucleotide biosynthesis, ADP/GDP/CDP/UDP => dATP/dGTP/dCTP/dUTP (M00053)
  PRPP biosynthesis, ribose-5P => PRPP (M00005)
